Purine catabolism in Odoribacter laneus YIT 12061
Subsystem of AGORA 1.03 Odoribacter laneus YIT 12061, a genome-scale metabolic model of Odoribacter laneus YIT 12061. It holds 9 reactions and 8 genes.

reaction | equation | compartment | EC | gene rule | PMID
5AIZCDC: 5aizc decarboxylase | 5-amino-1-(5-phospho-D-ribosyl)imidazole-4-carboxylate + H+ -> 5-amino-1-(5-phospho-D-ribosyl)imidazole + CO2 | cytosol | - | (g.27487.CDS.1665 and unknown gene) or g.27487.CDS.1665 | -
NTD11: 5-Nucleotidase (IMP) | H2O + IMP -> Inosine + phosphate | cytosol | 3.1.3.5, 3.1.3.99 | g.27487.CDS.345 or g.27487.CDS.3218 | -
PUNP5: Purine-Nucleoside Phosphorylase (Inosine) | Inosine + phosphate <-> Hypoxanthine + alpha-D-Ribose 1-phosphate | cytosol | 2.4.2.1, 2.4.2.15 | g.27487.CDS.2187 or g.27487.CDS.3034 | -
PUNP6: Purine-Nucleoside Phosphorylase (Deoxyinosine) | Deoxyinosine + phosphate <-> 2-Deoxy-D-ribose 1-phosphate + Hypoxanthine | cytosol | 2.4.2.1, 2.4.2.4 | g.27487.CDS.2187 or g.27487.CDS.3034 | -
PUNP2: Purine-Nucleoside Phosphorylase (Deoxyadenosine) | 2-deoxyadenosine + phosphate <-> 2-Deoxy-D-ribose 1-phosphate + Adenine | cytosol | 2.4.2.1 | g.27487.CDS.2187 or g.27487.CDS.3034 | -
PUNP4: Purine-Nucleoside Phosphorylase (Deoxyguanosine) | Deoxyguanosine + phosphate <-> 2-Deoxy-D-ribose 1-phosphate + Guanine | cytosol | 2.4.2.1, 2.4.2.4 | g.27487.CDS.2187 or g.27487.CDS.3034 | -
GUAD: Guanine Deaminase | Guanine + H2O + H+ -> Ammonium + Xanthine | cytosol | 3.5.4.3 | g.27487.CDS.1306 | -
XPPT: xanthine phosphoribosyltransferase | 5-Phospho-alpha-D-ribose 1-diphosphate + Xanthine -> Diphosphate + Xanthosine 5-phosphate | cytosol | 2.4.2.22, 2.4.2.8 | g.27487.CDS.1582 or g.27487.CDS.734 | -
PUNP3: Purine-Nucleoside Phosphorylase (Guanosine) | Guanosine + phosphate <-> Guanine + alpha-D-Ribose 1-phosphate | cytosol | 2.4.2.1, 2.4.2.15 | g.27487.CDS.3034 or g.27487.CDS.2187 | -